# Metabolic pathways - Psychrobacter sp. PAMC27889 (part 2 of 7)
KEGG pathway psyp01100
Organism: Psychrobacter sp. PAMC27889 (Prokaryotes > Bacteria > other Gammaproteobacteria > Psychrobacter)
The steps and any description are KEGG's general ones. This genome's genes are matched to them by orthology.
Only part of this genome's gene assignments is listed here.

## Histidine biosynthesis, PRPP => histidine (module M00026, complete in this genome)
5. N-(5'-Phospho-D-1'-ribulosylformimino)-5-amino-1-(5''-phospho-D-ribosyl)-4-imidazolecarboxamide <=> D-erythro-1-(Imidazol-4-yl)glycerol 3-phosphate. N-(5'-Phospho-D-1'-ribulosylformimino)-5-amino-1-(5''-phospho-D-ribosyl)-4-imidazolecarboxamide + L-Glutamine <=> D-erythro-1-(Imidazol-4-yl)glycerol 3-phosphate + 1-(5'-Phosphoribosyl)-5-amino-4-imidazolecarboxamide + L-Glutamate (R04558, EC 4.3.2.10). Catalysed by imidazole glycerol-phosphate synthase subunit HisF: hisF (E5677_00210); imidazole glycerol-phosphate synthase subunit HisH: hisH (E5677_13655).
6. D-erythro-1-(Imidazol-4-yl)glycerol 3-phosphate <=> 3-(Imidazol-4-yl)-2-oxopropyl phosphate. D-erythro-1-(Imidazol-4-yl)glycerol 3-phosphate <=> 3-(Imidazol-4-yl)-2-oxopropyl phosphate + H2O (R03457, EC 4.2.1.19). Catalysed by imidazoleglycerol-phosphate dehydratase: hisB (E5677_13650).
7. 3-(Imidazol-4-yl)-2-oxopropyl phosphate <=> L-Histidinol phosphate. L-Histidinol phosphate + 2-Oxoglutarate <=> 3-(Imidazol-4-yl)-2-oxopropyl phosphate + L-Glutamate (R03243, EC 2.6.1.9). Catalysed by histidinol-phosphate aminotransferase: E5677_01225, E5677_07535.
8. L-Histidinol phosphate <=> L-Histidinol. L-Histidinol phosphate + H2O <=> L-Histidinol + Orthophosphate (R03013, EC 3.1.3.15). Catalysed by histidinol-phosphatase: E5677_04715.
9. L-Histidinol <=> L-Histidinal. L-Histidinol + NAD+ <=> L-Histidinal + NADH + H+ (R03012, EC 1.1.1.23). Catalysed by histidinol dehydrogenase: hisD (E5677_01220).
10. L-Histidinal <=> L-Histidine. L-Histidinal + H2O + NAD+ <=> L-Histidine + NADH + H+ (R01163, EC 1.1.1.23). Catalysed by histidinol dehydrogenase: hisD.

## Lysine biosynthesis, succinyl-DAP pathway, aspartate => lysine (module M00016, complete in this genome)
1. L-Aspartate <=> 4-Phospho-L-aspartate. ATP + L-Aspartate <=> ADP + 4-Phospho-L-aspartate (R00480, EC 2.7.2.4). Catalysed by aspartate kinase: E5677_09005.
2. 4-Phospho-L-aspartate <=> L-Aspartate 4-semialdehyde. L-Aspartate 4-semialdehyde + Orthophosphate + NADP+ <=> 4-Phospho-L-aspartate + NADPH + H+ (R02291, EC 1.2.1.11). Catalysed by aspartate-semialdehyde dehydrogenase: asd (E5677_09315).
3. L-Aspartate 4-semialdehyde <=> (2S,4S)-4-Hydroxy-2,3,4,5-tetrahydrodipicolinate. L-Aspartate 4-semialdehyde + Pyruvate <=> (2S,4S)-4-Hydroxy-2,3,4,5-tetrahydrodipicolinate + H2O (R10147, EC 4.3.3.7). Catalysed by 4-hydroxy-tetrahydrodipicolinate synthase: dapA (E5677_07480), E5677_12535.
4. (2S,4S)-4-Hydroxy-2,3,4,5-tetrahydrodipicolinate <=> 2,3,4,5-Tetrahydrodipicolinate. 2,3,4,5-Tetrahydrodipicolinate + NAD+ + H2O <=> (2S,4S)-4-Hydroxy-2,3,4,5-tetrahydrodipicolinate + NADH + H+ (R04198, EC 1.17.1.8). Catalysed by 4-hydroxy-tetrahydrodipicolinate reductase: dapB (E5677_13245). Alternatively: 2,3,4,5-Tetrahydrodipicolinate + NADP+ + H2O <=> (2S,4S)-4-Hydroxy-2,3,4,5-tetrahydrodipicolinate + NADPH + H+ (R04199, EC 1.17.1.8). Catalysed by 4-hydroxy-tetrahydrodipicolinate reductase: dapB.
5. 2,3,4,5-Tetrahydrodipicolinate <=> N-Succinyl-2-L-amino-6-oxoheptanedioate. Succinyl-CoA + 2,3,4,5-Tetrahydrodipicolinate + H2O <=> CoA + N-Succinyl-2-L-amino-6-oxoheptanedioate (R04365, EC 2.3.1.117). Catalysed by 2,3,4,5-tetrahydropyridine-2,6-dicarboxylate N-succinyltransferase: dapD (E5677_04060).
6. N-Succinyl-2-L-amino-6-oxoheptanedioate <=> N-Succinyl-LL-2,6-diaminoheptanedioate. N-Succinyl-LL-2,6-diaminoheptanedioate + 2-Oxoglutarate <=> N-Succinyl-2-L-amino-6-oxoheptanedioate + L-Glutamate (R04475, EC 2.6.1.17). Catalysed by acetylornithine/N-succinyldiaminopimelate aminotransferase: E5677_06395; N-succinyldiaminopimelate aminotransferase: dapC (E5677_10920).
7. N-Succinyl-LL-2,6-diaminoheptanedioate <=> LL-2,6-Diaminoheptanedioate. N-Succinyl-LL-2,6-diaminoheptanedioate + H2O <=> Succinate + LL-2,6-Diaminoheptanedioate (R02734, EC 3.5.1.18). Catalysed by succinyl-diaminopimelate desuccinylase: dapE (E5677_10220).
8. LL-2,6-Diaminoheptanedioate <=> meso-2,6-Diaminoheptanedioate (R02735, EC 5.1.1.7). Catalysed by diaminopimelate epimerase: dapF (E5677_12185).
9. meso-2,6-Diaminoheptanedioate <=> L-Lysine. meso-2,6-Diaminoheptanedioate <=> L-Lysine + CO2 (R00451, EC 4.1.1.20). Catalysed by diaminopimelate decarboxylase: lysA (E5677_12190).

## Deoxyribonucleotide biosynthesis, ADP/GDP/CDP/UDP => dATP/dGTP/dCTP/dUTP (module M00053, complete in this genome)
1. ADP <=> dADP. dADP + Thioredoxin disulfide + H2O <=> Thioredoxin + ADP (R02017, EC 1.17.4.1). Catalysed by ribonucleoside-diphosphate reductase alpha chain: nrdA (E5677_07980); ribonucleoside-diphosphate reductase beta chain: nrdB (E5677_07995).
2. dADP <=> dATP. ATP + dADP <=> ADP + dATP (R01137, EC 2.7.4.6). Catalysed by nucleoside-diphosphate kinase: E5677_09690.
3. New starting compound: GDP <=> dGDP. dGDP + Thioredoxin disulfide + H2O <=> GDP + Thioredoxin (R02019, EC 1.17.4.1). Catalysed by ribonucleoside-diphosphate reductase alpha chain: nrdA; ribonucleoside-diphosphate reductase beta chain: nrdB.
4. dGDP <=> dGTP. ATP + dGDP <=> ADP + dGTP (R01857, EC 2.7.4.6). Catalysed by nucleoside-diphosphate kinase: E5677_09690.
5. New starting compound: CDP <=> dCDP. dCDP + Thioredoxin disulfide + H2O <=> Thioredoxin + CDP (R02024, EC 1.17.4.1). Catalysed by ribonucleoside-diphosphate reductase alpha chain: nrdA; ribonucleoside-diphosphate reductase beta chain: nrdB.
6. dCDP <=> dCTP. ATP + dCDP <=> ADP + dCTP (R02326, EC 2.7.4.6). Catalysed by nucleoside-diphosphate kinase: E5677_09690.
7. New starting compound: UDP <=> dUDP. dUDP + Thioredoxin disulfide + H2O <=> Thioredoxin + UDP (R02018, EC 1.17.4.1). Catalysed by ribonucleoside-diphosphate reductase alpha chain: nrdA; ribonucleoside-diphosphate reductase beta chain: nrdB.
8. dUDP <=> dUTP. ATP + dUDP <=> ADP + dUTP (R02331, EC 2.7.4.6). Catalysed by nucleoside-diphosphate kinase: E5677_09690.

## Benzoate degradation, benzoate => catechol / methylbenzoate => methylcatechol (module M00551, complete in this genome)
1. Benzoate <=> (1R,6S)-1,6-Dihydroxycyclohexa-2,4-diene-1-carboxylate. Benzoate + NADH + H+ + Oxygen <=> (1R,6S)-1,6-Dihydroxycyclohexa-2,4-diene-1-carboxylate + NAD+ (R05621, EC 1.14.12.10). Catalysed by benzoate/toluate 1,2-dioxygenase subunit alpha: benA (E5677_05465); benzoate/toluate 1,2-dioxygenase subunit beta: benB (E5677_05460).
2. (1R,6S)-1,6-Dihydroxycyclohexa-2,4-diene-1-carboxylate <=> Catechol. (1R,6S)-1,6-Dihydroxycyclohexa-2,4-diene-1-carboxylate + NAD+ <=> Catechol + NADH + CO2 + H+ (R00813, EC 1.3.1.25). Catalysed by dihydroxycyclohexadiene carboxylate dehydrogenase: E5677_05445.
3. New starting compound: Toluate <=> cis-1,2-Dihydroxy-4-methylcyclohexa-3,5-diene-1-carboxylate. Toluate + Oxygen + NADH + H+ <=> cis-1,2-Dihydroxy-4-methylcyclohexa-3,5-diene-1-carboxylate + NAD+ (R05290, EC 1.14.12.-). Catalysed by benzoate/toluate 1,2-dioxygenase subunit alpha: benA; benzoate/toluate 1,2-dioxygenase subunit beta: benB.
4. cis-1,2-Dihydroxy-4-methylcyclohexa-3,5-diene-1-carboxylate <=> 4-Methylcatechol. cis-1,2-Dihydroxy-4-methylcyclohexa-3,5-diene-1-carboxylate + NAD+ <=> 4-Methylcatechol + CO2 + NADH + H+ (R05292, EC 1.3.1.67). Catalysed by dihydroxycyclohexadiene carboxylate dehydrogenase: E5677_05445.
5. New starting compound: o-Toluate <=> 1,2-Dihydroxy-6-methylcyclohexa-3,5-dienecarboxylate. o-Toluate + Oxygen + NADH + H+ <=> 1,2-Dihydroxy-6-methylcyclohexa-3,5-dienecarboxylate + NAD+ (R05428, EC 1.14.12.-). Catalysed by benzoate/toluate 1,2-dioxygenase subunit alpha: benA; benzoate/toluate 1,2-dioxygenase subunit beta: benB.
6. 1,2-Dihydroxy-6-methylcyclohexa-3,5-dienecarboxylate <=> 2,3-Dihydroxytoluene. 1,2-Dihydroxy-6-methylcyclohexa-3,5-dienecarboxylate + NAD+ <=> 2,3-Dihydroxytoluene + NADH + CO2 + H+ (R05314, EC 1.3.1.68). Catalysed by dihydroxycyclohexadiene carboxylate dehydrogenase: E5677_05445.
7. New starting compound: m-Methylbenzoate <=> 1,6-Dihydroxy-5-methylcyclohexa-2,4-dienecarboxylate. m-Methylbenzoate + NADH + Oxygen + H+ <=> 1,6-Dihydroxy-5-methylcyclohexa-2,4-dienecarboxylate + NAD+ (R05665, EC 1.14.12.-). Catalysed by benzoate/toluate 1,2-dioxygenase subunit alpha: benA; benzoate/toluate 1,2-dioxygenase subunit beta: benB.
8. 1,6-Dihydroxy-5-methylcyclohexa-2,4-dienecarboxylate <=> 2,3-Dihydroxytoluene. 1,6-Dihydroxy-5-methylcyclohexa-2,4-dienecarboxylate + NAD+ <=> 2,3-Dihydroxytoluene + CO2 + NADH + H+ (R05309, EC 1.3.1.-). Catalysed by dihydroxycyclohexadiene carboxylate dehydrogenase: E5677_05445.

## Siroheme biosynthesis, glutamyl-tRNA => siroheme (module M00846, complete in this genome)
1. L-Glutamyl-tRNA(Glu) <=> (S)-4-Amino-5-oxopentanoate. Reaction R04109 (E5677_12365), as in step 2 of module M00121.
2. (S)-4-Amino-5-oxopentanoate <=> 5-Aminolevulinate. Reaction R02272 (hemL), as in step 3 of module M00121.
3. 5-Aminolevulinate <=> Porphobilinogen. Reaction R00036 (hemB), as in step 4 of module M00121.
4. Porphobilinogen <=> Hydroxymethylbilane. Reaction R00084 (hemC), as in step 5 of module M00121.
5. Hydroxymethylbilane <=> Uroporphyrinogen III. Reaction R03165 (E5677_12890), as in step 6 of module M00121.
6. Uroporphyrinogen III <=> Precorrin 2. 2 S-Adenosyl-L-methionine + Uroporphyrinogen III <=> 2 S-Adenosyl-L-homocysteine + Precorrin 2 (R03194, EC 2.1.1.107). Catalysed by uroporphyrin-III C-methyltransferase / precorrin-2 dehydrogenase / sirohydrochlorin ferrochelatase: cobA (E5677_06435), cobA (E5677_07340).
7. Precorrin 2 <=> Sirohydrochlorin. Precorrin 2 + NAD+ <=> Sirohydrochlorin + NADH + H+ (R03947, EC 1.3.1.76). Catalysed by uroporphyrin-III C-methyltransferase / precorrin-2 dehydrogenase / sirohydrochlorin ferrochelatase: cobA.
8. Sirohydrochlorin <=> Siroheme. Siroheme + 2 H+ <=> Fe2+ + Sirohydrochlorin (R02864, EC 4.99.1.4). Catalysed by uroporphyrin-III C-methyltransferase / precorrin-2 dehydrogenase / sirohydrochlorin ferrochelatase: cobA.

## PreQ1 biosynthesis, GTP => 7-Aminomethyl-7-deazaguanine (module M00988, complete in this genome)
1. GTP <=> Formamidopyrimidine nucleoside triphosphate. GTP + H2O <=> Formamidopyrimidine nucleoside triphosphate (R00428, EC 3.5.4.16). Catalysed by GTP cyclohydrolase IA: folE (E5677_06265).
2. Formamidopyrimidine nucleoside triphosphate <=> 2,5-Diaminopyrimidine nucleoside triphosphate. Formamidopyrimidine nucleoside triphosphate + H2O <=> 2,5-Diaminopyrimidine nucleoside triphosphate + Formate (R05046, EC 3.5.4.16). Catalysed by GTP cyclohydrolase IA: folE.
3. 2,5-Diaminopyrimidine nucleoside triphosphate <=> 2,5-Diamino-6-(5'-triphosphoryl-3',4'-trihydroxy-2'-oxopentyl)-amino-4-oxopyrimidine (R05048, EC 3.5.4.16). Catalysed by GTP cyclohydrolase IA: folE.
4. 2,5-Diamino-6-(5'-triphosphoryl-3',4'-trihydroxy-2'-oxopentyl)-amino-4-oxopyrimidine <=> 7,8-Dihydroneopterin 3'-triphosphate. 7,8-Dihydroneopterin 3'-triphosphate + H2O <=> 2,5-Diamino-6-(5'-triphosphoryl-3',4'-trihydroxy-2'-oxopentyl)-amino-4-oxopyrimidine (R04639, EC 3.5.4.16). Catalysed by GTP cyclohydrolase IA: folE.
5. 7,8-Dihydroneopterin 3'-triphosphate <=> 6-Carboxy-5,6,7,8-tetrahydropterin. 7,8-Dihydroneopterin 3'-triphosphate + H2O <=> 6-Carboxy-5,6,7,8-tetrahydropterin + Acetaldehyde + Triphosphate (R09959, EC 4.1.2.50). Catalysed by 6-pyruvoyltetrahydropterin/6-carboxytetrahydropterin synthase: E5677_05850.
6. 6-Carboxy-5,6,7,8-tetrahydropterin <=> 7-Carboxy-7-carbaguanine. 6-Carboxy-5,6,7,8-tetrahydropterin <=> 7-Carboxy-7-carbaguanine + Ammonia (R10002, EC 4.3.99.3). Catalysed by 7-carboxy-7-deazaguanine synthase: queE (E5677_04055).
7. 7-Carboxy-7-carbaguanine <=> 7-Cyano-7-carbaguanine. 2 ATP + Ammonia + 7-Carboxy-7-carbaguanine <=> 2 AMP + 2 Diphosphate + 7-Cyano-7-carbaguanine (R09978, EC 6.3.4.20). Catalysed by 7-cyano-7-deazaguanine synthase: queC (E5677_04195).
8. 7-Cyano-7-carbaguanine <=> 7-Aminomethyl-7-carbaguanine. 7-Aminomethyl-7-carbaguanine + 2 NADP+ <=> 7-Cyano-7-carbaguanine + 2 NADPH + 2 H+ (R07605, EC 1.7.1.13). Catalysed by 7-cyano-7-deazaguanine reductase: queF (E5677_10690).

## Methylcitrate cycle (module M00982, complete in this genome)
1. Oxaloacetate + Propanoyl-CoA <=> 2-Methylcitrate. 2-Methylcitrate + CoA <=> Propanoyl-CoA + Oxaloacetate + H2O (R00931, EC 2.3.3.5). Catalysed by 2-methylcitrate synthase: prpC.
2. 2-Methylcitrate <=> 2-Methyl-trans-aconitate. 2-Methylcitrate <=> 2-Methyl-trans-aconitate + H2O (R11263, EC 4.2.1.117). Catalysed by 2-methylcitrate dehydratase (2-methyl-trans-aconitate forming): acnD (E5677_06765).
3. 2-Methyl-trans-aconitate <=> (Z)-But-2-ene-1,2,3-tricarboxylate (R11264, EC 5.3.3.-). Catalysed by 2-methylaconitate isomerase: prpF (E5677_06780).
4. (Z)-But-2-ene-1,2,3-tricarboxylate <=> (2S,3R)-3-Hydroxybutane-1,2,3-tricarboxylate. (2S,3R)-3-Hydroxybutane-1,2,3-tricarboxylate <=> (Z)-But-2-ene-1,2,3-tricarboxylate + H2O (R04425, EC 4.2.1.99). Catalysed by aconitate hydratase 2 / 2-methylisocitrate dehydratase: acnB; aconitate hydratase A / 2-methylisocitrate dehydratase: acnA.
5. (2S,3R)-3-Hydroxybutane-1,2,3-tricarboxylate <=> Succinate. (2S,3R)-3-Hydroxybutane-1,2,3-tricarboxylate <=> Pyruvate + Succinate (R00409, EC 4.1.3.30). Catalysed by isocitrate/methylisocitrate lyase: E5677_03010; methylisocitrate lyase: prpB (E5677_06755).
6. Succinate <=> Fumarate. Reaction R02164 (E5677_12840, E5677_12835, sdhC, sdhD), as in step 8 of module M00009.
7. Fumarate <=> (S)-Malate. Reaction R01082 (fumC), as in step 9 of module M00009.
8. (S)-Malate <=> Oxaloacetate. Reaction R00342 (E5677_02080), as in step 10 of module M00009.

## Shikimate pathway, phosphoenolpyruvate + erythrose-4P => chorismate (module M00022, complete in this genome)
1. Phosphoenolpyruvate + D-Erythrose 4-phosphate <=> 2-Dehydro-3-deoxy-D-arabino-heptonate 7-phosphate. Phosphoenolpyruvate + D-Erythrose 4-phosphate + H2O <=> 2-Dehydro-3-deoxy-D-arabino-heptonate 7-phosphate + Orthophosphate (R01826, EC 2.5.1.54). Catalysed by 3-deoxy-7-phosphoheptulonate synthase: E5677_05795.
2. 2-Dehydro-3-deoxy-D-arabino-heptonate 7-phosphate <=> 3-Dehydroquinate. 2-Dehydro-3-deoxy-D-arabino-heptonate 7-phosphate <=> 3-Dehydroquinate + Orthophosphate (R03083, EC 4.2.3.4). Catalysed by 3-dehydroquinate synthase: aroB (E5677_01350).
3. 3-Dehydroquinate <=> 3-Dehydroshikimate. 3-Dehydroquinate <=> 3-Dehydroshikimate + H2O (R03084, EC 4.2.1.10). Catalysed by 3-dehydroquinate dehydratase II: aroQ (E5677_05960).
4. 3-Dehydroshikimate <=> Shikimate. Shikimate + NADP+ <=> 3-Dehydroshikimate + NADPH + H+ (R02413, EC 1.1.1.25). Catalysed by shikimate dehydrogenase: aroE (E5677_12585).
5. Shikimate <=> Shikimate 3-phosphate. ATP + Shikimate <=> ADP + Shikimate 3-phosphate (R02412, EC 2.7.1.71). Catalysed by shikimate kinase: aroK (E5677_01345).
6. Shikimate 3-phosphate <=> 5-O-(1-Carboxyvinyl)-3-phosphoshikimate. Phosphoenolpyruvate + Shikimate 3-phosphate <=> Orthophosphate + 5-O-(1-Carboxyvinyl)-3-phosphoshikimate (R03460, EC 2.5.1.19). Catalysed by cyclohexadieny/prephenate dehydrogenase / 3-phosphoshikimate 1-carboxyvinyltransferase: E5677_07530.
7. 5-O-(1-Carboxyvinyl)-3-phosphoshikimate <=> Chorismate. 5-O-(1-Carboxyvinyl)-3-phosphoshikimate <=> Chorismate + Orthophosphate (R01714, EC 4.2.3.5). Catalysed by chorismate synthase: aroC (E5677_08975).

## UDP-MurNAc biosynthesis, Fru-6P => UDP-MurNAc (module M00995, complete in this genome)
1. D-Fructose 6-phosphate <=> D-Glucosamine 6-phosphate. L-Glutamine + D-Fructose 6-phosphate <=> L-Glutamate + D-Glucosamine 6-phosphate (R00768, EC 2.6.1.16). Catalysed by glutamine---fructose-6-phosphate transaminase (isomerizing): glmS (E5677_00175).
2. D-Glucosamine 6-phosphate <=> alpha-D-Glucosamine 1-phosphate. alpha-D-Glucosamine 1-phosphate <=> D-Glucosamine 6-phosphate (R02060, EC 5.4.2.10). Catalysed by phosphoglucosamine mutase: glmM (E5677_05655).
3. alpha-D-Glucosamine 1-phosphate <=> N-Acetyl-alpha-D-glucosamine 1-phosphate. Acetyl-CoA + alpha-D-Glucosamine 1-phosphate <=> CoA + N-Acetyl-alpha-D-glucosamine 1-phosphate (R05332, EC 2.3.1.157). Catalysed by bifunctional UDP-N-acetylglucosamine pyrophosphorylase / glucosamine-1-phosphate N-acetyltransferase: glmU (E5677_00180).
4. N-Acetyl-alpha-D-glucosamine 1-phosphate <=> UDP-N-acetyl-alpha-D-glucosamine. UTP + N-Acetyl-alpha-D-glucosamine 1-phosphate <=> Diphosphate + UDP-N-acetyl-alpha-D-glucosamine (R00416, EC 2.7.7.23). Catalysed by bifunctional UDP-N-acetylglucosamine pyrophosphorylase / glucosamine-1-phosphate N-acetyltransferase: glmU.
5. UDP-N-acetyl-alpha-D-glucosamine <=> UDP-N-acetyl-3-(1-carboxyvinyl)-D-glucosamine. Phosphoenolpyruvate + UDP-N-acetyl-alpha-D-glucosamine <=> UDP-N-acetyl-3-(1-carboxyvinyl)-D-glucosamine + Orthophosphate (R00660, EC 2.5.1.7). Catalysed by UDP-N-acetylglucosamine 1-carboxyvinyltransferase: murA (E5677_01210).
6. UDP-N-acetyl-3-(1-carboxyvinyl)-D-glucosamine <=> UDP-N-acetylmuramate. UDP-N-acetylmuramate + NAD+ <=> UDP-N-acetyl-3-(1-carboxyvinyl)-D-glucosamine + NADH + H+ (R03191, EC 1.3.1.98). Catalysed by UDP-N-acetylmuramate dehydrogenase: murB (E5677_05990). Alternatively: UDP-N-acetylmuramate + NADP+ <=> UDP-N-acetyl-3-(1-carboxyvinyl)-D-glucosamine + NADPH + H+ (R03192, EC 1.3.1.98). Catalysed by UDP-N-acetylmuramate dehydrogenase: murB.

## Tryptophan biosynthesis, chorismate => tryptophan (module M00023, complete in this genome)
1. Chorismate <=> Anthranilate. Chorismate + Ammonia <=> Anthranilate + Pyruvate + H2O (R00985, EC 4.1.3.27). Catalysed by anthranilate synthase component I: E5677_02765, trpE (E5677_11020); anthranilate synthase component II: E5677_02760, E5677_06190. Alternatively: Chorismate + L-Glutamine <=> Anthranilate + Pyruvate + L-Glutamate (R00986, EC 4.1.3.27). Catalysed by anthranilate synthase component I: E5677_02765, trpE; anthranilate synthase component II: E5677_02760, E5677_06190.
2. Anthranilate <=> N-(5-Phospho-D-ribosyl)anthranilate. N-(5-Phospho-D-ribosyl)anthranilate + Diphosphate <=> Anthranilate + 5-Phospho-alpha-D-ribose 1-diphosphate (R01073, EC 2.4.2.18). Catalysed by anthranilate phosphoribosyltransferase: trpD (E5677_06185).
3. N-(5-Phospho-D-ribosyl)anthranilate <=> 1-(2-Carboxyphenylamino)-1-deoxy-D-ribulose 5-phosphate (R03509, EC 5.3.1.24). Catalysed by phosphoribosylanthranilate isomerase: E5677_10665.
4. 1-(2-Carboxyphenylamino)-1-deoxy-D-ribulose 5-phosphate <=> Indoleglycerol phosphate. 1-(2-Carboxyphenylamino)-1-deoxy-D-ribulose 5-phosphate <=> Indoleglycerol phosphate + CO2 + H2O (R03508, EC 4.1.1.48). Catalysed by indole-3-glycerol phosphate synthase: trpC (E5677_06180).
5. Indoleglycerol phosphate <=> L-Tryptophan. L-Serine + Indoleglycerol phosphate <=> L-Tryptophan + D-Glyceraldehyde 3-phosphate + H2O (R02722, EC 4.2.1.20). Catalysed by tryptophan synthase alpha chain: E5677_10655; tryptophan synthase beta chain: trpB (E5677_10660).

## Ornithine biosynthesis, glutamate => ornithine (module M00028, complete in this genome)
1. L-Glutamate <=> N-Acetyl-L-glutamate. Acetyl-CoA + L-Glutamate <=> CoA + N-Acetyl-L-glutamate (R00259, EC 2.3.1.1). Catalysed by glutamate N-acetyltransferase / amino-acid N-acetyltransferase: argJ (E5677_07595); amino-acid N-acetyltransferase: E5677_00085.
2. N-Acetyl-L-glutamate <=> N-Acetyl-L-glutamate 5-phosphate. ATP + N-Acetyl-L-glutamate <=> ADP + N-Acetyl-L-glutamate 5-phosphate (R02649, EC 2.7.2.8). Catalysed by acetylglutamate kinase: argB (E5677_10035).
3. N-Acetyl-L-glutamate 5-phosphate <=> N-Acetyl-L-glutamate 5-semialdehyde. N-Acetyl-L-glutamate 5-semialdehyde + Orthophosphate + NADP+ <=> N-Acetyl-L-glutamate 5-phosphate + NADPH + H+ (R03443, EC 1.2.1.38). Catalysed by N-acetyl-gamma-glutamyl-phosphate reductase: E5677_09210.
4. N-Acetyl-L-glutamate 5-semialdehyde <=> N-Acetylornithine. N-Acetylornithine + 2-Oxoglutarate <=> N-Acetyl-L-glutamate 5-semialdehyde + L-Glutamate (R02283, EC 2.6.1.11). Catalysed by acetylornithine/N-succinyldiaminopimelate aminotransferase: E5677_06395.
5. N-Acetylornithine <=> L-Ornithine. N-Acetylornithine + H2O <=> Acetate + L-Ornithine (R00669, EC 3.5.1.16). Catalysed by acetylornithine deacetylase: argE (E5677_02040), argE (E5677_06665). Alternatively: N-Acetylornithine + L-Glutamate <=> L-Ornithine + N-Acetyl-L-glutamate (R02282, EC 2.3.1.35). Catalysed by glutamate N-acetyltransferase / amino-acid N-acetyltransferase: argJ.

## Glyoxylate cycle (module M00012, complete in this genome)
1. Acetyl-CoA + Oxaloacetate <=> Citrate. Reaction R00351 (gltA, prpC), as in step 1 of module M00009.
2. Citrate <=> cis-Aconitate. Reaction R01325 (acnA, acnB), as in step 2 of module M00009.
3. cis-Aconitate <=> Isocitrate. Reaction R01900 (acnA, acnB), as in step 2 of module M00009.
4. Isocitrate <=> Glyoxylate. Isocitrate <=> Succinate + Glyoxylate (R00479, EC 4.1.3.1). Catalysed by isocitrate/methylisocitrate lyase: E5677_03010.
5. Acetyl-CoA + Glyoxylate <=> (S)-Malate. (S)-Malate + CoA <=> Acetyl-CoA + H2O + Glyoxylate (R00472, EC 2.3.3.9). Catalysed by malate synthase: E5677_02920.
6. (S)-Malate <=> Oxaloacetate. Reaction R00342 (E5677_02080), as in step 10 of module M00009.

## Threonine biosynthesis, aspartate => homoserine => threonine (module M00018, complete in this genome)
1. L-Aspartate <=> 4-Phospho-L-aspartate. Reaction R00480 (E5677_09005), as in step 1 of module M00016.
2. 4-Phospho-L-aspartate <=> L-Aspartate 4-semialdehyde. Reaction R02291 (asd), as in step 2 of module M00016.
3. L-Aspartate 4-semialdehyde <=> L-Homoserine. L-Homoserine + NAD+ <=> L-Aspartate 4-semialdehyde + NADH + H+ (R01773, EC 1.1.1.3). Catalysed by homoserine dehydrogenase: E5677_11820. Alternatively: L-Homoserine + NADP+ <=> L-Aspartate 4-semialdehyde + NADPH + H+ (R01775, EC 1.1.1.3). Catalysed by homoserine dehydrogenase: E5677_11820.
4. L-Homoserine <=> O-Phospho-L-homoserine. ATP + L-Homoserine <=> ADP + O-Phospho-L-homoserine (R01771, EC 2.7.1.39). Catalysed by homoserine kinase type II: E5677_00220.
5. O-Phospho-L-homoserine <=> L-Threonine. O-Phospho-L-homoserine + H2O <=> L-Threonine + Orthophosphate (R01466, EC 4.2.3.1). Catalysed by threonine synthase: E5677_13520.

## Pyrimidine deoxyribonucleotide biosynthesis, UDP => dTTP (module M00938, complete in this genome)
1. UDP <=> dUDP. Reaction R02018 (nrdA, nrdB), as in step 7 of module M00053.
2. dUDP <=> dUTP. Reaction R02331 (E5677_09690), as in step 8 of module M00053.
3. dUTP <=> dUMP. dUTP + H2O <=> dUMP + Diphosphate (R02100, EC 3.6.1.23). Catalysed by dUTP diphosphatase: E5677_10025.
4. dUMP <=> dTMP. dUMP + 5,10-Methylenetetrahydrofolate <=> Dihydrofolate + dTMP (R02101, EC 2.1.1.45). Catalysed by thymidylate synthase: E5677_00595.
5. dTMP <=> dTDP. ATP + dTMP <=> ADP + dTDP (R02094, EC 2.7.4.9). Catalysed by dTMP kinase: tmk (E5677_12555).
6. dTDP <=> dTTP. ATP + dTDP <=> ADP + dTTP (R02093, EC 2.7.4.6). Catalysed by nucleoside-diphosphate kinase: E5677_09690.

## Adenine ribonucleotide degradation, AMP => Urate (module M00958, complete in this genome)
1. AMP <=> IMP. Reaction R00181.
2. IMP <=> Inosine. IMP + H2O <=> Inosine + Orthophosphate (R01126, EC 3.1.3.5). Catalysed by 5'-nucleotidase: E5677_00895; 5'/3'-nucleotidase: surE (E5677_09630).
3. From the substrate of step 1: AMP <=> Adenosine. AMP + H2O <=> Adenosine + Orthophosphate (R00183, EC 3.1.3.5). Catalysed by 5'-nucleotidase: E5677_00895; 5'/3'-nucleotidase: surE.
4. Adenosine <=> Inosine. Adenosine + H2O <=> Inosine + Ammonia (R01560, EC 3.5.4.4). Catalysed by purine-nucleoside/S-methyl-5'-thioadenosine phosphorylase / adenosine deaminase: E5677_07940.
5. Inosine <=> Hypoxanthine. Inosine + Orthophosphate <=> Hypoxanthine + alpha-D-Ribose 1-phosphate (R01863, EC 2.4.2.1). Catalysed by purine-nucleoside/S-methyl-5'-thioadenosine phosphorylase / adenosine deaminase: E5677_07940; purine/pyrimidine-nucleoside phosphorylase: E5677_04725, E5677_13095.
6. Hypoxanthine <=> Xanthine. Hypoxanthine + NAD+ + H2O <=> Xanthine + NADH + H+ (R01768, EC 1.17.1.4). Catalysed by xanthine dehydrogenase YagR molybdenum-binding subunit: E5677_02635; xanthine dehydrogenase YagS FAD-binding subunit: E5677_02630; xanthine dehydrogenase YagT iron-sulfur-binding subunit: E5677_02625.
7. Xanthine <=> Urate. Xanthine + NAD+ + H2O <=> Urate + NADH + H+ (R02103, EC 1.17.1.4). Catalysed by xanthine dehydrogenase YagR molybdenum-binding subunit: E5677_02635; xanthine dehydrogenase YagS FAD-binding subunit: E5677_02630; xanthine dehydrogenase YagT iron-sulfur-binding subunit: E5677_02625.

## Guanine ribonucleotide biosynthesis, IMP => GDP,GTP (module M00050, complete in this genome)
1. IMP <=> Xanthosine 5'-phosphate. IMP + NAD+ + H2O <=> Xanthosine 5'-phosphate + NADH + H+ (R01130, EC 1.1.1.205). Catalysed by IMP dehydrogenase: guaB (E5677_05650).
2. Xanthosine 5'-phosphate <=> GMP. ATP + Xanthosine 5'-phosphate + Ammonia <=> AMP + Diphosphate + GMP (R01230, EC 6.3.5.2). Catalysed by GMP synthase (glutamine-hydrolysing): guaA (E5677_13390). Alternatively: ATP + Xanthosine 5'-phosphate + L-Glutamine + H2O <=> AMP + Diphosphate + GMP + L-Glutamate (R01231, EC 6.3.5.2). Catalysed by GMP synthase (glutamine-hydrolysing): guaA.
3. GMP <=> GDP. ATP + GMP <=> ADP + GDP (R00332, EC 2.7.4.8). Catalysed by guanylate kinase: E5677_02285.
4. GDP <=> GTP. ATP + GDP <=> ADP + GTP (R00330, EC 2.7.4.6). Catalysed by nucleoside-diphosphate kinase: E5677_09690.

## Pyrimidine ribonucleotide biosynthesis, UMP => UDP/UTP,CDP/CTP (module M00052, complete in this genome)
1. UMP <=> UDP. ATP + UMP <=> ADP + UDP (R00158, EC 2.7.4.22). Catalysed by uridylate kinase: pyrH (E5677_09385).
2. UDP <=> UTP. ATP + UDP <=> ADP + UTP (R00156, EC 2.7.4.6). Catalysed by nucleoside-diphosphate kinase: E5677_09690.
3. UTP <=> CTP. ATP + UTP + Ammonia <=> ADP + Orthophosphate + CTP (R00571, EC 6.3.4.2). Catalysed by CTP synthase: E5677_02930. Alternatively: ATP + UTP + L-Glutamine + H2O <=> ADP + Orthophosphate + CTP + L-Glutamate (R00573, EC 6.3.4.2). Catalysed by CTP synthase: E5677_02930.
4. CTP <=> CDP. ATP + CDP <=> ADP + CTP (R00570, EC 2.7.4.6). Catalysed by nucleoside-diphosphate kinase: E5677_09690.

## NAD biosynthesis, aspartate => quinolinate => NAD (module M00115, complete in this genome)
1. L-Aspartate <=> Iminoaspartate. L-Aspartate + Oxygen <=> Iminoaspartate + Hydrogen peroxide (R00481, EC 1.4.3.16). Catalysed by L-aspartate oxidase: E5677_09870.
2. Iminoaspartate <=> Quinolinate. Quinolinate + 2 H2O + Orthophosphate <=> Iminoaspartate + Glycerone phosphate (R04292, EC 2.5.1.72). Catalysed by quinolinate synthase: nadA (E5677_09865).
3. Quinolinate <=> Nicotinate D-ribonucleotide. Nicotinate D-ribonucleotide + Diphosphate + CO2 <=> Quinolinate + 5-Phospho-alpha-D-ribose 1-diphosphate (R03348, EC 2.4.2.19). Catalysed by nicotinate-nucleotide pyrophosphorylase (carboxylating): E5677_09855.
4. Nicotinate D-ribonucleotide <=> Deamino-NAD+. ATP + Nicotinate D-ribonucleotide <=> Diphosphate + Deamino-NAD+ (R03005, EC 2.7.7.1, 2.7.7.18). Catalysed by nicotinate-nucleotide adenylyltransferase: E5677_12210; HTH-type transcriptional regulator, transcriptional repressor of NAD biosynthesis genes: nadR (E5677_01995); bifunctional NMN adenylyltransferase/nudix hydrolase: E5677_01160.
5. Deamino-NAD+ <=> NAD+. ATP + Deamino-NAD+ + L-Glutamine + H2O <=> AMP + Diphosphate + NAD+ + L-Glutamate (R00257, EC 6.3.5.1). Catalysed by NAD+ synthase (glutamine-hydrolysing): E5677_11735.

## Pentose phosphate pathway, non-oxidative phase, fructose-6P => ribose-5P (module M00007, complete in this genome)
1. D-Fructose 6-phosphate + D-Glyceraldehyde 3-phosphate <=> D-Erythrose 4-phosphate + D-Xylulose 5-phosphate (R01067, EC 2.2.1.1). Catalysed by transketolase: tkt (E5677_03070).
2. D-Erythrose 4-phosphate + D-Fructose 6-phosphate <=> Sedoheptulose 7-phosphate + D-Glyceraldehyde 3-phosphate. Sedoheptulose 7-phosphate + D-Glyceraldehyde 3-phosphate <=> D-Erythrose 4-phosphate + D-Fructose 6-phosphate (R08575, EC 2.2.1.2). Catalysed by transaldolase: E5677_07545.
3. Sedoheptulose 7-phosphate + D-Glyceraldehyde 3-phosphate <=> D-Ribose 5-phosphate + D-Xylulose 5-phosphate (R01641, EC 2.2.1.1). Catalysed by transketolase: tkt.
4. D-Xylulose 5-phosphate <=> D-Ribulose 5-phosphate. D-Ribulose 5-phosphate <=> D-Xylulose 5-phosphate (R01529, EC 5.1.3.1). Catalysed by ribulose-phosphate 3-epimerase: E5677_02325.
5. D-Ribulose 5-phosphate <=> D-Ribose 5-phosphate. D-Ribose 5-phosphate <=> D-Ribulose 5-phosphate (R01056, EC 5.3.1.6). Catalysed by ribose 5-phosphate isomerase A: rpiA (E5677_06035).

## Biotin biosynthesis, pimeloyl-ACP/CoA => biotin (module M00123, complete in this genome)
1. Pimeloyl-[acyl-carrier protein] <=> 8-Amino-7-oxononanoate. Pimeloyl-[acyl-carrier protein] + L-Alanine <=> 8-Amino-7-oxononanoate + Acyl-carrier protein + CO2 (R10124, EC 2.3.1.47). Catalysed by 8-amino-7-oxononanoate synthase: E5677_13580.
2. New starting compound: Pimeloyl-CoA <=> 8-Amino-7-oxononanoate. Pimeloyl-CoA + L-Alanine <=> 8-Amino-7-oxononanoate + CoA + CO2 (R03210, EC 2.3.1.47). Catalysed by 8-amino-7-oxononanoate synthase: E5677_13580.
3. 8-Amino-7-oxononanoate <=> 7,8-Diaminononanoate. S-Adenosyl-L-methionine + 8-Amino-7-oxononanoate <=> S-Adenosyl-4-methylthio-2-oxobutanoate + 7,8-Diaminononanoate (R03231, EC 2.6.1.62). Catalysed by adenosylmethionine---8-amino-7-oxononanoate aminotransferase: bioA (E5677_11375).
4. 7,8-Diaminononanoate <=> Dethiobiotin. ATP + 7,8-Diaminononanoate + CO2 <=> ADP + Orthophosphate + Dethiobiotin (R03182, EC 6.3.3.3). Catalysed by dethiobiotin synthetase: bioD (E5677_11370).
5. Dethiobiotin <=> Biotin. Dethiobiotin + Sulfur donor + 2 S-Adenosyl-L-methionine + 2 e- + 2 H+ <=> Biotin + 2 L-Methionine + 2 5'-Deoxyadenosine (R01078, EC 2.8.1.6). Catalysed by biotin synthase: bioB (E5677_01450).

## Molybdenum cofactor biosynthesis, GTP => molybdenum cofactor (module M00880, complete in this genome)
1. GTP <=> (8S)-3',8-Cyclo-7,8-dihydroguanosine 5'-triphosphate. GTP + S-Adenosyl-L-methionine + Reduced acceptor <=> (8S)-3',8-Cyclo-7,8-dihydroguanosine 5'-triphosphate + 5'-Deoxyadenosine + L-Methionine + Acceptor (R09394, EC 4.1.99.22). Catalysed by GTP 3',8-cyclase: moaA (E5677_09610).
2. (8S)-3',8-Cyclo-7,8-dihydroguanosine 5'-triphosphate <=> Precursor Z. (8S)-3',8-Cyclo-7,8-dihydroguanosine 5'-triphosphate + H2O <=> Precursor Z + Diphosphate (R11372, EC 4.6.1.17). Catalysed by cyclic pyranopterin monophosphate synthase: moaC (E5677_09595).
3. Precursor Z <=> Molybdopterin. Precursor Z + 2 Thiocarboxy-[sulfur-carrier protein] <=> Molybdopterin + 2 Sulfur-carrier protein (R09395, EC 2.8.1.12). Catalysed by molybdopterin synthase catalytic subunit: E5677_09585.
4. Molybdopterin <=> Adenylated molybdopterin. ATP + Molybdopterin <=> Diphosphate + Adenylated molybdopterin (R09726, EC 2.7.7.75). Catalysed by molybdopterin adenylyltransferase: moaB (E5677_09605).
5. Adenylated molybdopterin <=> Molybdoenzyme molybdenum cofactor. Adenylated molybdopterin + Molybdate <=> Molybdoenzyme molybdenum cofactor + AMP + H2O (R09735, EC 2.10.1.1). Catalysed by molybdopterin molybdotransferase: E5677_09615.

## Adenine ribonucleotide biosynthesis, IMP => ADP,ATP (module M00049, complete in this genome)
1. IMP <=> N6-(1,2-Dicarboxyethyl)-AMP. GTP + IMP + L-Aspartate <=> GDP + Orthophosphate + N6-(1,2-Dicarboxyethyl)-AMP (R01135, EC 6.3.4.4). Catalysed by adenylosuccinate synthase: E5677_09695.
2. N6-(1,2-Dicarboxyethyl)-AMP <=> AMP. N6-(1,2-Dicarboxyethyl)-AMP <=> Fumarate + AMP (R01083, EC 4.3.2.2). Catalysed by adenylosuccinate lyase: purB.
3. AMP <=> ADP. ATP + AMP <=> 2 ADP (R00127, EC 2.7.4.3). Catalysed by adenylate kinase: E5677_03745.
4. ADP <=> ATP. ATP + NDP <=> ADP + Nucleoside triphosphate (R00331, EC 2.7.4.6). Catalysed by nucleoside-diphosphate kinase: E5677_09690.
